AGORA2 Escherichia coli MS 107 1: Exchange/demand reaction
Organism: Escherichia coli MS 107 1
585 reactions and 110 genes.

- ATP + Water => ADP + proton + hydrogenphosphate in the cytosol. Demand for ATP, Cytosolic, no gene assigned.
- => DNA replication in the cytosol. DNA replication, encoded by unknown gene and HMPREF9345_RS09975 and HMPREF9345_RS01120 and HMPREF9345_RS09405 and (WP_000072067.1 or HMPREF9345_RS22450) and unknown gene and HMPREF9345_RS12175 and HMPREF9345_RS17250 and HMPREF9345_RS05900 and (WP_000918827.1 or HMPREF9345_RS05685) and HMPREF9345_RS22460 and unknown gene and HMPREF9345_RS04905 and HMPREF9345_RS08455 and HMPREF9345_RS05855 and unknown gene and (WP_000059111.1 or HMPREF9345_RS22465) and HMPREF9345_RS06225 and unknown gene and (HMPREF9345_RS08570 or WP_001281229.1) and unknown gene and HMPREF9345_RS14670 and unknown gene.
- => Protein biosynthesis in the cytosol. Protein biosynthesis, encoded by HMPREF9345_RS07755 and HMPREF9345_RS20610 and HMPREF9345_RS20620 and HMPREF9345_RS16000 and HMPREF9345_RS21750 and HMPREF9345_RS20550 and HMPREF9345_RS07760 and HMPREF9345_RS20515 and HMPREF9345_RS20605 and HMPREF9345_RS20585 and (HMPREF9345_RS19785 or HMPREF9345_RS09075) and HMPREF9345_RS17325 and HMPREF9345_RS0122915 and HMPREF9345_RS20660 and HMPREF9345_RS20540 and unknown gene and HMPREF9345_RS20510 and HMPREF9345_RS20545 and HMPREF9345_RS10505 and (WP_000004454.1 or HMPREF9345_RS20465) and HMPREF9345_RS01655 and HMPREF9345_RS05465 and HMPREF9345_RS07085 and HMPREF9345_RS02405 and HMPREF9345_RS11400 and unknown gene and HMPREF9345_RS20500 and HMPREF9345_RS16010 and HMPREF9345_RS01065 and HMPREF9345_RS01645 and HMPREF9345_RS21755 and HMPREF9345_RS18705 and HMPREF9345_RS18015 and unknown gene and HMPREF9345_RS02660 and HMPREF9345_RS04290 and (HMPREF9345_RS12945 or HMPREF9345_RS01115) and HMPREF9345_RS07770 and HMPREF9345_RS09985 and HMPREF9345_RS22470 and HMPREF9345_RS17165 and HMPREF9345_RS20665 and unknown gene and HMPREF9345_RS20850 and HMPREF9345_RS20555 and HMPREF9345_RS18000 and HMPREF9345_RS20590 and HMPREF9345_RS07775 and HMPREF9345_RS01080 and HMPREF9345_RS01650 and HMPREF9345_RS20530 and HMPREF9345_RS20560 and HMPREF9345_RS20535 and HMPREF9345_RS11100 and HMPREF9345_RS20580 and HMPREF9345_RS16005 and HMPREF9345_RS20630 and HMPREF9345_RS14720 and HMPREF9345_RS17230 and HMPREF9345_RS01340 and HMPREF9345_RS13745 and HMPREF9345_RS22130 and HMPREF9345_RS20595 and HMPREF9345_RS20570 and HMPREF9345_RS20565 and HMPREF9345_RS20575 and HMPREF9345_RS11200 and HMPREF9345_RS12115 and HMPREF9345_RS11395 and HMPREF9345_RS05690 and HMPREF9345_RS22125 and HMPREF9345_RS11205 and HMPREF9345_RS20615 and HMPREF9345_RS20600 and HMPREF9345_RS20625 and HMPREF9345_RS07765 and (HMPREF9345_RS12940 or HMPREF9345_RS20520).
- => RNA transcription in the cytosol. RNA transcription, encoded by HMPREF9345_RS0123635 and unknown gene and HMPREF9345_RS01635 and unknown genes and HMPREF9345_RS05735 and HMPREF9345_RS09005 and HMPREF9345_RS20505 and HMPREF9345_RS01070 and (HMPREF9345_RS22475 or WP_000239730.1) and (WP_001031057.1 or HMPREF9345_RS11120) and (HMPREF9345_RS05680 or WP_000437371.1) and HMPREF9345_RS01640.
Boundary reactions, cytosol, leaves the system: 4-Hydroxy-benzyl alcohol; 5-deoxyribose; 5-Methylthio-D-ribose; S-Adenosyl-4-methylthio-2-oxobutanoate; glycolaldehyde; Hydroquinone; Sodium; Biotin; 5-Deoxyadenosine; glycine betaine; KDO(2)-lipid IV(A) with laurate; [ThiS protein].
Boundary reactions, cytosol, both ways: 4,5-dihydroxy-2,3-pentanedione; Produced biomass; 5,6-Dimethylbenzimidazole; Sulfur; Thiocarboxy-[ThiS protein].
Boundary reactions, extracellular space, both ways: 1,5-Diaminopentane; 1-hydroxy S-ibuprofen; 1-hydroxy S-ibuprofen-glucuronide; 1-OH-midazolam-glucuronide; 1-OH-midazolam; 2-Dehydro-3-deoxy-D-gluconate; 2-Demethylmenaquinone 8; 2-hydroxy-atorvastatin-acid / ortho-hydroxy-atorvastatin acid; 2-hydroxy-atorvastatin-acyl-glucuronide; 2-hydroxy-atorvastatin-lactone / ortho-hydroxy-atorvastatin lactone; 2-hydroxy-atorvastatin-lactone-glucuronide; 2-hydroxy-S-ibuprofen; 2-hydroxy S-ibuprofen-glucuronide; 2-Hydroxyphenylacetate; 2-Oxobutanoate; 2-Hydroxycarbamazepine; 2-Hydroxy Carbamazepine Glucuronide; 2-Hydroxymetronidazole; 2-Hydroxymetronidazole Glucuronide; (3,4-dihydroxyphenyl)acetate; L-dopa; 3-hydroxy S-ibuprofen; 3-hydroxy S-ibuprofen-glucuronide; 3-Hydroxyphenylacetate; 3-methoxy-acetaminophen; 3-Hydroxycarbamazepine; 3-Hydroxy Carbamazepine Glucuronide; 3-Hydroxydesloratadine; 3-Hydroxydesloratadine Glucuronide; 3-Hydroxy N-Desethylamiodarone (3-Hydroxy_MDEA) (M8); 3-Hydroxy N-Desethylamiodarone Glucuronide (3-Hydroxy_MDEA_Glc) (M15); 3-Hydroxymorphinan; 3-Hydroxymorphinan O-Glucuronide; 4-Aminobutanoate; 4-Aminobenzoate; 4-Dehydroxytempol; 4-Dehydroxytempol 1-O-Glucuronide; 4-OH-midazolam-glucuronide; (4-hydroxyphenyl)acetaldehyde; 4-Hydroxydiclofenac; 4-Hydroxydiclofenac Glucuronide; 4-Hydroxybenzyl Ketoprofen; 4-Hydroxybenzyl Ketoprofen Glucuronide; 4-Hydroxy Levamisole (M1); 4-Hydroxy Levamisole Glucuronide; 4-Hydroxymethamphetamine; 4-Hydroxymethamphetamine Glucuronide; 4-Hydroxypropanolol; 4-Hydroxypropranolol Glucuronide; 4-Hydroxytriazolam; 4-Hydroxy Triazolam Glucuronide; 4-Hydroxyvoriconazole; 4-Hydroxyvoriconazole Glucuronide; 4-OH-midazolam; 5-Aminosalicylic Acid (Mesalamine); 5-Fluorouracil; 5-Methyltetrahydrofolate; 5-Hydroxy-Sulfapyridine; 5-Hydroxy-Sulfapyridine-O-Glucuronide; 5-hydroxy-fluvastatin; 5-hydroxy-fluvastatin-glucuronide; 6-beta-OH-gliclazide; 6-beta-OH-gliclazide-glucuronide; 6-hydroxy-fluvastatin; 6-hydroxy-fluvastatin-glucuronide; 7-Aminoclonazepam; 7-beta-OH-gliclazide; 7-beta-OH-gliclazide-glucuronide; 7-Dehydrochenodeoxycholate; 3alpha,12alpha-Dihydroxy-7-oxo-5beta-cholanate; 7-hydroxy-Efavirenz; 7-hydroxy-Efavirenz Glucuronide; 8,14-Dihydroxyefavirenz; 8,14-Dihydroxyefavirenz Glucuronide; 8-hydroxy-Efavirenz; 8-hydroxy-Efavirenz Glucuronide; chenodeoxycholate; L-cysteate(1-); N-Hydroxylated Phenacetin; N-Hydroxylated Phenacetin Glucuronide; R-6-Hydroxywarfarin; R-6-Hydroxywarfarin Glucuronate; R-7-Hydroxywarfarin; R-7-Hydroxy Warfarin Glucuronate; R-8-Hydroxywarfarin; R-8-Hydroxywarfarin Glucuronate; S-4-Hydroxywarfarin; S-4-Hydroxywarfarin Glucuronate; S-6-Hydroxywarfarin; S-6-Hydroxywarfarin Glucuronate; Acetate; N-Acetyl-5-Aminosalicylic Acid; Acetyl 4-Aminobenzoylglycine; Acetyl 4-Aminobenzoylglycine Glucuronide; Acetaldehyde; N-acetyl-D-glucosamine; N-Acetylisoniazid; acetaminophen/ paracetamol; Acetaminophen Glucuronide; Acetaminophen glucuronide; Adenosine; Adenosylcobalamin; 2-Oxoglutarate; D-alanine; L-alanine; L-alanyl-L-aspartate; L-alanyl-L-glutamine; L-alanyl-L-glutamate; L-alanylglycine; L-alanyl-L-histidine; L-alanyl-L-leucine; L-alanyl-L-threonine; Allantoin; 4-Hydroxyalprazolam; 4-Hydroxyalprazolam Glucuronide; Alpha-Hydroxyalprazolam; Alpha-Hydroxyalprazolam Glucuronide; Desmethylalfentanil (AM14); Desmethylalfentanil Glucuronide (AM14 Glucuronide); AM1c (cyclosporine); AM1c-glucuronide (cyclosporine); N-(4-Hydroxyphenyl)Propanamide (AM5); N-(4-Hydroxyphenyl)Propanamide Glucuronide (AM5 Glucuronide); Desmethylnoralfentanil (AM6); Desmethylnoralfentanil Glucuronide (AM6 Glucuronide); Amiodarone; Carboxylamiodarone (M12); Carboxylamiodarone Glucuronide (M19); Amiodarone Glucuronide (M16); 4-Aminobenzoylglycine; 4-Aminobenzoylglycine Glucuronide; Oxidation Product Of M3 M6; Amantadine M6 Glucuronide; 7-Amino Nitrozepam; L-arabinose; Arbutin; L-arginine; L-asparagine; arsenite; arsenate; L-aspartate; atorvastatin-acid; atorvastatin-acyl-glucuronide / G2; atorvastatin-ether-glucuronide -G1; atorvastatin-lactone; atorvastatin-lactone-ether-glucuronide / G3; (Bis-(P-Hydroxyphenyl)-Pyridyl-2-Methane; Bis-(P-Hydroxy-Phenyl)-Pyridyl-2-Methane Glucuronide; BILR 355; BILR M10.
Boundary reactions, extracellular space, both ways: BILR M12; BILR M14; BILR M15; BILR M16; BILR M7; Bosentan; Bosentan Glucuronide; Biotin; butanesulfonate; benzoate; Benzoic Acid Glucuronide; Benzamide; calcium(2+); S-carboxy ibuprofen; S-carboxy ibuprofen glucuronide; Cob(I)alamin; Cob(II)alamin; Carbamazepine; Carbamazepine Glucuronide; Cadmium; CD6168; CD6168 Glucuronide; cellobiose; L-cysteinylglycine; Chloramphenicol; Chloramphenicol 3-Glucuronide; Choline; Cholate; Citrate; Chloride; Celecoxib; Carboxycelecoxib; Carboxycelecoxib Glucuronide; Celecoxib Glucuronide; Clopidogrel Carboxylic Acid; Clopidogrel Acyl-Beta-D-Glucuronide; Carbon dioxide; Co2+; L-Carnitine; cerivastatin-M1; cerivastatin-M23; cytosine; crotonobetaine; Cu2+; cerivastatin-M1-glucuronide; cerivastatin-M23-glucuronide; Cyanate; Cytidine; Clonazepam; Deaminated Amiodarone (M5); Deaminated Amiodarone Glucuronide (M14); 2-deoxyadenosine; Diclofenac; Diclofenac Acyl Glucuronide; deoxycholic acid; Deoxycytidine; Di-N-Desethylamiodarone (DDEA); Di-N-Desethylamiodarone Glucuronide Conjugate (DDEA_Glc); Desmethylastemizole; Desmethylastemozole Glucuronide; Gemcitabine; 2,2-Difluorodeoxyuridine; glycochenodeoxycholate; Deoxyguanosine; 5,6-Dihydro-5-fluorouracil; 2,3-dihydroxicinnamic acid; 3-(2,3-Dihydroxyphenyl)propanoate; Digoxin; Digoxin 16-Glucuronide; Deoxyinosine; Deleobuvir; Deleobuvir Glucuronide; Dimethylamine; Dimethyl sulfide; Dimethyl sulfoxide; 5-O-Desmethyl Donepezil; 6-O-Desmethyldonepezil; Donepezil Metabolite M11; Donepezil Metabolite M12; Donepezil Metabolite M13; Donepezil Metabolite M14; Donepezil Metabolite M9; Etravarine Dihydroxylated (M4, M5, M6); Etravarine Dihydroxylated Glucuronide; Dihydroxyvoriconazole; Dihydroxyvoriconazole Glucuronide; Dopamine; 2-deoxy-D-ribose; Deoxyuridine; Dextrorphan; Dextrorphan O-Glucuronide; Efavirenz; Efavirenz Glucuronide; Eltrombopag; Eltrombopag Glucuronide (M2); Eltrombopag M3 (Glucuronide Conjugate); Eltrombopag M4 (Glucuronide Conjugate); Estradiol c; 17beta-estradiol 3-glucosiduronic acid; Estriol c; 16-Glucuronide-estriol; Estrone cytosol; estrone 3-glucosiduronic acid; Ethanolamine; ethanesulfonate; Ethanol; Ezetimibe; Ezetimibe Glucuronide; formaldehyde; 5-Fluorocytosine; Fe2+; Fe3+; Ferrichrome; Folate; Formate; D-Fructose; D-Fructuronate; L-Fucose 1-phosphate; Fumarate; fluvastatin; fluvstatin-glucuronide; des-isopropyl-dihydro-fluvastatin-tetranor; des-isopropyl-dihydro-fluvastatin-tetranor-glucuronide; D-Glucose 6-phosphate; D-Galactose; D-Galactarate; D-Galactonate; galactitol; D-Galacturonate; D-Glucosamine; gamma-butyrobetaine; glycocholate; glucuronide-conjugate of 3-methoxy-acetaminophen; D-glucose; D-gluconate; D-glucarate(2-); D-glucuronate; L-glutamine; Galantamine; Galantamine Glucuronide; L-glutamate; Glycine; Glycyl-L-asparagine; Glycyl-L-aspartate; glycine betaine; Glycerol; Glycerol 3-phosphate; glycolate; Gly-Cys; Glycyl-L-glutamine.
Boundary reactions, extracellular space, both ways: Glycyl-L-glutamate; Glycylleucine; Glycyl-L-methionine; Glycylphenylalanine; Glycylproline; Glycyl-L-tyrosine; Gemfibrozil; Gemfibrozil 1-O-Beta-Glucuronide; Gemfibrozil M1 (4-Ring Hydroxylated Metabolite); Gemfibrozil M2 (Benzyl Alcohol Metabolite); Gemfibrozil M3 (Benzoic Acid Metabolite); M3 Glucuronide; M2 Glucuronide; M1 Glucuronide; Guanosine; glucuronide-thiomethyl-acetaminophen conjugate; proton; Hydrogen; Water; Hexadecanoate (n-C16:0); hexanesulfonate; Hg2+; L-histidine; Hesperetin; Hesperetin 3,7-Diglucuronide; Hesperetin 3-O-Glucuronide (Aglycone Of Hesperidin); Hesperetin 3-O-Sulfate; Hesperetin 3-O-Glucuronide 7-Sulfate; Hesperetin 7-O-Glucuronide (Aglycone Of Hesperidin); Hesperetin 7-O-Sulfate; Hesperetin 7-O-Glucuronide 3-Sulfate; Hypoxanthine; ibuprofen-S; ibuprofen acyl glucuronide; L-Idonate; L-isoleucine; Indomethacin; Indomethacin Glucuronide; indole-3-acetate; Indole; Inosine; Indinavir; Indanyl Glucuronide M1; Isethionic acid; Isoniazid; Isosorbide 5-Mononitrate; Isosorbide 5-Mononitrate 2-Beta-D-Glucuronide; potassium; Ketoprofen (2-(3-Benzoylphenyl)Propionic Acid); Ketoprofen Glucuronide; D-lactate; L-lactate; Lactulose; Lactose; L-leucine; Losartan-E3174/ losartan-M6; Losartan; Losartan-N1-glucuronide; Losartan-M4 (glucuronide derivative); Losartan-N2-glucuronide / Losartan-M7; L-lysine; L-malate; Maltose; Maltohexaose; maltotriose; D-Mannose; D-Mannose 6-phosphate; mannotriose (beta-1,4); Midazolam; Midazolam Glucuronide; Midazolam-Glucuronide; Melibiose; methanol; D-Methionine; L-methionine; L-methionyl-L-alanine; L-methionine-R-sulfoxide; L-Methionine Sulfoxide; magnesium; Misonidazole; Misonidazole Glucuronide; Mn2+; D-Mannitol; 3-(n-Morpholino)Propanesulfonic Acid; Menaquinone 7; Menaquinone 8; Morphine; Morphine 3-Glucuronide; Morphine 6-Glucuronide; methanesulfonate; Metronidazole; Metronidazole Beta-D-Glucuronide; Sodium; Nicotinate; Nicotinamide; Nitrosochloramphenicol; Ammonium; NMN; Nitrite; Nitrate; Nisoldipine (M5); Nisoldipine (M5) Glucuronide; Norverapamil; Norverapamil Glucuronide; Nitrazepam, Benzalin, Neozepam; O2; octadecanoate (n-C18:0); O-Desmethylepigalantamine; O-Desmethylepigalantamine Glucuronide; O-Desmethylgalantamine; O-Desmethylgalantamine Glucuronide; Etravarine Monohydroxylated (M1, M2, M3); Etravarine Monohydroxylated Glucuronide (M7); P-Hydroxyphenobarbital; Phenobarbital O-Glucuronide; Ornithine; oxalate(2-); phenylacetate; Lead; p-Cresol; L-phenylalanine; Protoheme; p-hydroxyphenylpropionic acid; 3-(3-Hydroxyphenyl)Propionate Glucuronide; Phenacetin Glucuronide; hydrogenphosphate; Pimelate; (R)-Pantothenate; Propionate; Diphosphate; Phenylpropanoate; L-proline; Probenecid; Probenecid Acyl Beta-D-Glucuronide; Prontosil; Prontosil Glucuronide; Propranolol; Propranolol Glucuronide; Paroxetine Mi; Paroxetine Mii; Paroxetine Mii Glucuronide; Paroxetine Mi Glucuronide; Putrescine; pitavastatin; pitavastatin-glucuronide; pravastatin; pravastatin glucuronide; Pyridoxamine; Pyridoxal; Pyridoxine.
Boundary reactions, extracellular space, both ways: R406; Lactam N-Glucuronide Of R406; R529; Glucuronide R529; R788 (Fostamatinib); Regorafenib; regorafenib-N-ß-glucuronide; Repaglinide; Repaglinide Acyl-Beta-D-Glucuronide; D-ribose; Riboflavin; L-Rhamnose; SKF 104557 (N-Despropyl Ropinirole); SKF 104557 Carbamyl Glucuronide; SKF 96990; SKF 96990 Glucuronide; Hydroxy Ropinirole; SKF 89124 Glucuronide; rosuvastatin; rosuvastatin-glucuronide; Salicin; Sb-611855 (Intermediate Of M3); Sb_Y (Intermediate Of M4); D-glucitol; SCH 488128; SCH 57871; SCH 57871 Glucuronide; selenate; selenite; D-serine; L-serine; Nw 1689 (N-Dealkylated Safinamide); Nw 1689 Acyl Glucuronide; Sulfathiazole; Sulfathiazole Glucuronide; Siroheme; simvastatin-acyl-glucuronide; 2-Sulfamoylacetylphenol; 2-Sulfamoylacetylphenol Glucuronide; simvastatin dihydroxy acid form; SN-38; SN38 glucuronide; sulfate; Spermidine; Sulfinpyrazone; Sulfinpyrazone Glucuronide; Sulfinpyrazone Sulfone; Sulfinpyrazone Sulfone Glucuronide; Sitagliptin; Sitagliptin M3 (Ether Glucuronide Conjugate Of A Hydroxylated Derivative); Sitagliptin M4 (N-Carbomyl Glucuronide Conjugate); Stachyose; Succinate; Sucrose; sulfoacetate; D-Tagaturonate; N-(2-Methyl-3-Chlorophenyl)-Anthranilic Acid; Taurine; taurocholate; taurochenodeoxycholate; Taurodeoxycholic acid; Troglitazone; Troglitazone Glucuronide; 5,6,7,8-Tetrahydrofolate; Thiamin; L-threonine; thiomethyl-sulphoxide-conjugate-acetaminophen; Thymidine; Tolfenamic Acid; Tolfenamic Acid 1A; Tolfenamic Acid 1B; Tolfenamic Acid 1X; Tolfenamic Acid 2; Tolfenamic Acid 2A; Tolfenamic Acid 3; Tolfenamic Acid 4; N-(2-Hydroxymethyl-3-Chlorophenyl)-Anthranilic Acid; N-(2-Hydroxymethyl-3-Chloro-4-Hydroxyphenyl)-Anthranilic Acid; N-(2-Formyl-3-Chlorophenyl) Anthranilic Acid; N-(2-Methyl-3- Chloro-4-Hydroxyphenyl)-Anthranilic Acid; Tolfenamic Acid M4A; N-(2-Methyl-3-Chloro-5-Hydroxyphenyl)-Anthranilic Acid; Tolfenamic Acid M5A; Tolfenamic Acid M5B; N-(2-Carboxy-3-Chlorophenyl)-Anthranilic Acid; N-(2-Methyl-3-Chloro-4-Metoxyphenyl)-Anthranilic Acid; Telmisartan; Telmisartan Glucuronide; trimethylamine; thiomethyl-conjugate-acetaminophen; Trimethylamine N-oxide; Tolcapone; Tolcapone N-Acetyl Amino Metabolite; Tolcapone N-Acetyl Amino Glucuronide; Tolcapone Amine Derivative; Tolcapone Amine Glucuronide; Tolcapone 3-Beta-D-Glucuronide; Tempol 1-O-Glucuronide And 4-O-Glucoside; Tempol 4-O-Glucoside; Tempol 4-O-Glucuronide; Tempol Hydroxylamine; Trehalose; L-tryptophan; thiomethyl-sulphoxide-acetaminophen-glucuronide; thiosulfate(2-); tetradecanoate (n-C14:0); L-tyrosine; uracil; Uridine; L-valine; Xanthine; xanthosine; aldehydo-D-xylose; Zinc.